One subsystem of KBase model GCF_000204155.1, a genome-scale metabolic model of Micromonospora maris AB-18-032: 7 reactions and 7 genes.
The model file names no subsystems; reactions are grouped by the subsystem or pathway that their identifiers have in BiGG, VMH, KEGG or MetaCyc, so a group may be only a fragment of its pathway.

1. phosphate:oxaloacetate carboxy-lyase (adding phosphate;phosphoenolpyruvate-forming), EC 4.1.1.31
   Phosphate + Oxaloacetate + H+ ⇌ H2O + CO2 + Phosphoenolpyruvate  (cytosol)
   Genes: VAB18032_RS04585

2. ATP:pyruvate,phosphate phosphotransferase, EC 2.7.9.1
   ATP + Phosphate + Pyruvate ⇌ PPi + AMP + Phosphoenolpyruvate + 2 H+  (cytosol)
   Genes: VAB18032_RS23155

3. (R)-S-Lactoylglutathione hydrolase, EC 3.1.2.6
   H2O + (R)-S-Lactoylglutathione → GSH + H+ + D-Lactate  (cytosol)
   Genes: VAB18032_RS10195

4. acetyl-CoA:glyoxylate C-acetyltransferase (thioester-hydrolysing, carboxymethyl-forming), EC 2.3.3.9, 4.1.3.2
   H2O + Acetyl-CoA + Glyoxalate → CoA + H+ + L-Malate  (cytosol)
   Genes: VAB18032_RS14450

5. (S)-malate:NAD+ oxidoreductase (decarboxylating), EC 1.1.1.38, 1.1.1.39
   NAD + L-Malate → NADH + CO2 + Pyruvate  (cytosol)
   Genes: VAB18032_RS25000

6. Pyruvate:oxygen 2-oxidoreductase (phosphorylating), EC 1.2.3.3
   O2 + Phosphate + Pyruvate + H+ → CO2 + H2O2 + Acetylphosphate  (cytosol)
   Genes: VAB18032_RS20705

7. (S)-Malate:NADP+ oxidoreductase(oxaloacetate-decarboxylating), EC 1.1.1.40
   NADP + L-Malate → NADPH + CO2 + Pyruvate  (cytosol)
   Genes: VAB18032_RS07830

Subsystem: Pyruvate metabolism